Prokaryote_Universal (emmamglass/reconstructor): manganese oxidation I
Organism: an organism or community that the file does not name
3 reactions.
The model file names no subsystems; reactions are grouped by the subsystem or pathway that their identifiers have in BiGG, VMH, KEGG or MetaCyc, so a group may be only a fragment of its pathway.

1. Mn(II):hydrogen-peroxide oxidoreductase, EC 1.11.1.13
   H2O2 + 2 H+ => 2 H2O  (cytosol)

2. Mn(Ii):Hydrogen-Peroxide Oxidoreductase, EC 1.11.1.13, 2.4.1.25, 2.4.1.8
   H2O2 + 2 Mn2+ + 2 H+ <=> 2 H2O + 2 MANGANESE (III) ION  (cytosol)

3. RXN-11645
   6 H2O + O2 + 4 MANGANESE (III) ION <=> 12 H+ + 4 Manganese(IV) oxide  (cytosol)